TRUNC_050 (petemeng/metagenomics-best-practices): streptorubin B biosynthesis
Organism: an organism or community that the file does not name
77 reactions and 7 genes.

1. Dodecanoyl-[acyl-carrier protein]:malonyl-CoA C-acyltransferase(decarboxylating, oxoacyl- and enoyl-reducing) (rxn05324_c0), EC 2.3.1.85, 2.3.1.86
   H+ + NADH + (2E)-Dodecenoyl-[acp] -> NAD + Dodecanoyl-ACP  (cytosol)
   Genes: TRUNC_050__k141_30242_2 or TRUNC_050__k141_45374_28
   KEGG R04724; MetaNetX MNXR109080

2. dodecanoyl-[acyl-carrier-protein]:malonyl-[acyl-carrier-protein] C-acyltransferase (decarboxylating) (rxn05345_c0), EC 2.3.1.179, 2.3.1.41
   H+ + Dodecanoyl-ACP + Malonyl-acyl-carrierprotein- -> CO2 + 3-oxotetradecanoyl-acp + ACP  (cytosol)
   Genes: TRUNC_050__k141_30242_2 or TRUNC_050__k141_45374_15 or TRUNC_050__k141_45374_20 or TRUNC_050__k141_45374_28 or TRUNC_050__k141_50134_136
   KEGG R04726; MetaNetX MNXR109082

3. (3R)-3-Hydroxytetradecanoyl-[acyl-carrier-protein]:NADP+ oxidoreductase (rxn05342_c0), EC 2.3.1.85, 2.3.1.86
   NADP + HMA <-> H+ + NADPH + 3-oxotetradecanoyl-acp  (cytosol)
   Genes: TRUNC_050__k141_30242_2 or TRUNC_050__k141_45374_17 or TRUNC_050__k141_45374_28
   KEGG R04566; MetaNetX MNXR94944

4. acetyl-CoA:[acyl-carrier-protein] S-acetyltransferase (rxn05349_c0), EC 2.3.1.180
   Acetyl-CoA + ACP <-> CoA + Acetyl-ACP  (cytosol)
   Genes: TRUNC_050__k141_30242_2 or TRUNC_050__k141_45374_15 or TRUNC_050__k141_45374_28
   KEGG R01624; MetaNetX MNXR95376

5. Acyl-[acyl-carrier-protein]:malonyl-[acyl-carrier-protein] C-acyltransferase (decarboxylating) (rxn05347_c0), EC 2.3.1.179, 2.3.1.41
   H+ + Malonyl-acyl-carrierprotein- + Acetyl-ACP -> CO2 + Acetoacetyl-ACP + ACP  (cytosol)
   Genes: TRUNC_050__k141_30242_2 or TRUNC_050__k141_45374_15 or TRUNC_050__k141_45374_20 or TRUNC_050__k141_45374_28 or TRUNC_050__k141_50134_136
   KEGG R04355; MetaNetX MNXR100912

6. (3R)-3-Hydroxybutanoyl-[acyl-carrier protein]:NADP+ oxidoreductase (rxn05339_c0), EC 2.3.1.85, 2.3.1.86
   NADP + (R)-3-Hydroxybutanoyl-[acyl-carrier protein] <-> H+ + NADPH + Acetoacetyl-ACP  (cytosol)
   Genes: TRUNC_050__k141_30242_2 or TRUNC_050__k141_45374_17 or TRUNC_050__k141_45374_28
   KEGG R04533; MetaNetX MNXR94951

7. (3R)-3-Hydroxybutanoyl-[acyl-carrier-protein] hydro-lyase (rxn05329_c0), EC 4.2.1.59
   (R)-3-Hydroxybutanoyl-[acyl-carrier protein] -> H2O + But-2-enoyl-[acyl-carrier protein]  (cytosol)
   Genes: TRUNC_050__k141_38121_33
   KEGG R04428; MetaNetX MNXR94886

8. Butyryl-[acyl-carrier protein]:malonyl-CoA C-acyltransferase(decarboxylating, oxoacyl- and enoyl-reducing) (rxn05322_c0), EC 2.3.1.85, 2.3.1.86
   H+ + NADH + But-2-enoyl-[acyl-carrier protein] -> NAD + Butyryl-ACP  (cytosol)
   Genes: TRUNC_050__k141_30242_2 or TRUNC_050__k141_45374_28
   KEGG R04429; MetaNetX MNXR108883

9. butyryl-[acyl-carrier protein]:malonyl-[acyl-carrier-protein] C-acyltransferase (decarboxylating) (rxn05346_c0), EC 2.3.1.179, 2.3.1.41
   H+ + Butyryl-ACP + Malonyl-acyl-carrierprotein- -> CO2 + 3-Oxohexanoyl-[acp] + ACP  (cytosol)
   Genes: TRUNC_050__k141_30242_2 or TRUNC_050__k141_45374_15 or TRUNC_050__k141_45374_20 or TRUNC_050__k141_45374_28 or TRUNC_050__k141_50134_136
   KEGG R04952; MetaNetX MNXR109245

10. (3R)-3-Hydroxyhexanoyl-[acyl-carrier-protein]:NADP+ oxidoreductase (rxn05337_c0), EC 2.3.1.85, 2.3.1.86
   NADP + D-3-Hydroxyhexanoyl-[acp] <-> H+ + NADPH + 3-Oxohexanoyl-[acp]  (cytosol)
   Genes: TRUNC_050__k141_30242_2 or TRUNC_050__k141_45374_17 or TRUNC_050__k141_45374_28
   KEGG R04953; MetaNetX MNXR94952

11. 3-hydroxyacyl-[acyl-carrier-protein] dehydratase (n-C4:0) (rxn07981_c0), EC 4.2.1.59
   (R)-3-Hydroxyacyl-[acyl-carrier protein] <-> H2O + But-2-enoyl-[acyl-carrier protein]  (cytosol)
   Genes: TRUNC_050__k141_38121_33

12. (3R)-3-Hydroxybutanoyl-[acyl-carrier-protein] hydro-lyase (rxn05330_c0), EC 2.3.1.85, 2.3.1.86
   D-3-Hydroxyhexanoyl-[acp] <-> H2O + (2E)-Hexenoyl-[acp]  (cytosol)
   Genes: TRUNC_050__k141_30242_2 or TRUNC_050__k141_38121_33 or TRUNC_050__k141_45374_28
   KEGG R04954; MetaNetX MNXR94887

13. Hexanoyl-[acyl-carrier protein]:malonyl-CoA C-acyltransferase(decarboxylating, oxoacyl- and enoyl-reducing) (rxn05326_c0), EC 2.3.1.85, 2.3.1.86
   H+ + NADH + (2E)-Hexenoyl-[acp] -> NAD + Hexanoyl-ACP  (cytosol)
   Genes: TRUNC_050__k141_30242_2 or TRUNC_050__k141_45374_28
   KEGG R04955; MetaNetX MNXR109246

14. hexanoyl-[acyl-carrier protein]:malonyl-[acyl-carrier-protein] C-acyltransferase (decarboxylating) (rxn05350_c0), EC 2.3.1.179, 2.3.1.41
   H+ + Hexanoyl-ACP + Malonyl-acyl-carrierprotein- -> CO2 + 3-oxooctanoyl-acp + ACP  (cytosol)
   Genes: TRUNC_050__k141_30242_2 or TRUNC_050__k141_45374_15 or TRUNC_050__k141_45374_20 or TRUNC_050__k141_45374_28 or TRUNC_050__k141_50134_136
   KEGG R04957; MetaNetX MNXR109248

15. (3R)-3-Hydroxyoctanoyl-[acyl-carrier-protein]:NADP+ oxidoreductase (rxn05341_c0), EC 2.3.1.85, 2.3.1.86
   NADP + (R)-3-Hydroxyoctanoyl-[acyl-carrier protein] <-> H+ + NADPH + 3-oxooctanoyl-acp  (cytosol)
   Genes: TRUNC_050__k141_30242_2 or TRUNC_050__k141_45374_17 or TRUNC_050__k141_45374_28
   KEGG R04536; MetaNetX MNXR94953

16. (3R)-3-Hydroxypalmitoyl-[acyl-carrier-protein] hydro-lyase (rxn05332_c0), EC 2.3.1.85, 2.3.1.86
   R-3-hydroxypalmitoyl-acyl-carrierprotein- <-> H2O + (2E)-Hexadecenoyl-[acp]  (cytosol)
   Genes: TRUNC_050__k141_30242_2 or TRUNC_050__k141_38121_33 or TRUNC_050__k141_45374_28
   KEGG R04544; MetaNetX MNXR94881

17. Hexadecanoyl-[acyl-carrier protein]:malonyl-CoA C-acyltransferase(decarboxylating, oxoacyl- and enoyl-reducing) (rxn05328_c0), EC 2.3.1.85, 2.3.1.86
   H+ + NADH + (2E)-Hexadecenoyl-[acp] -> NAD + hexadecanoyl-acp  (cytosol)
   Genes: TRUNC_050__k141_30242_2 or TRUNC_050__k141_45374_28
   KEGG R04969; MetaNetX MNXR109258

18. trans hexadecenoyl-[acp] reductase (rxn08392_c0), EC 1.3.1.9
   H+ + NADH + (2E)-Hexadecenoyl-[acp] -> NAD + Palmitoyl-ACP  (cytosol)

19. 3-oxoacyl-[acyl-carrier-protein] synthase (n-C18:0) (rxn08001_c0), EC 2.3.1.179, 2.3.1.41
   H+ + Malonyl-acyl-carrierprotein- + Palmitoyl-ACP -> CO2 + ACP + 3-Oxooctadecanoyl-[acyl-carrier protein]  (cytosol)
   Genes: TRUNC_050__k141_45374_20 or TRUNC_050__k141_50134_136

20. 3-oxoacyl-[acyl-carrier-protein] reductase (n-C18:0) (rxn07992_c0), EC 1.1.1.100
   H+ + NADPH + 3-Oxooctadecanoyl-[acyl-carrier protein] <-> NADP + R-3-Hydroxyoctadecanoyl-acyl-carrierprotein-  (cytosol)
   Genes: TRUNC_050__k141_45374_17

21. 3-hydroxyacyl-[acyl-carrier-protein] dehydratase (n-C18:0) (rxn07979_c0), EC 4.2.1.59
   R-3-Hydroxyoctadecanoyl-acyl-carrierprotein- -> H2O + trans-octadec-2-enoyl-[acyl-carrier protein]  (cytosol)
   Genes: TRUNC_050__k141_38121_33
   KEGG R07764; MetaNetX MNXR94883

22. (3R)-3-Hydroxybutanoyl-[acyl-carrier-protein] hydro-lyase (rxn05334_c0), EC 2.3.1.85, 2.3.1.86
   (R)-3-Hydroxyoctanoyl-[acyl-carrier protein] -> H2O + (2E)-Octenoyl-[acp]  (cytosol)
   Genes: TRUNC_050__k141_30242_2 or TRUNC_050__k141_38121_33 or TRUNC_050__k141_45374_28
   KEGG R04537; MetaNetX MNXR94888

23. Octanoyl-[acyl-carrier protein]:malonyl-CoA C-acyltransferase(decarboxylating, oxoacyl- and enoyl-reducing) (rxn05325_c0), EC 2.3.1.85, 2.3.1.86
   H+ + NADH + (2E)-Octenoyl-[acp] -> NAD + Octanoyl-ACP  (cytosol)
   Genes: TRUNC_050__k141_30242_2 or TRUNC_050__k141_45374_28
   KEGG R04958; MetaNetX MNXR109249

24. Octanoyl-[acyl-carrier protein]:malonyl-[acyl-carrier-protein] C-acyltransferase (decarboxylating) (rxn05343_c0), EC 2.3.1.179, 2.3.1.41
   H+ + Octanoyl-ACP + Malonyl-acyl-carrierprotein- -> CO2 + 3-oxodecanoyl-acp + ACP  (cytosol)
   Genes: TRUNC_050__k141_30242_2 or TRUNC_050__k141_45374_15 or TRUNC_050__k141_45374_20 or TRUNC_050__k141_45374_28 or TRUNC_050__k141_50134_136
   KEGG R04960; MetaNetX MNXR109251

25. (3R)-3-Hydroxydecanoyl-[acyl-carrier-protein]:NADP+ oxidoreductase (rxn05338_c0), EC 2.3.1.85, 2.3.1.86
   H+ + NADPH + 3-oxodecanoyl-acp -> NADP + (R)-3-Hydroxydecanoyl-[acyl-carrier protein]  (cytosol)
   Genes: TRUNC_050__k141_30242_2 or TRUNC_050__k141_45374_17 or TRUNC_050__k141_45374_28
   KEGG R04534; MetaNetX MNXR94941

26. (3R)-3-Hydroxybutanoyl-[acyl-carrier-protein] hydro-lyase (rxn05333_c0), EC 2.3.1.85, 2.3.1.86
   (R)-3-Hydroxydecanoyl-[acyl-carrier protein] <-> H2O + (2E)-Decenoyl-[acp]  (cytosol)
   Genes: TRUNC_050__k141_30242_2 or TRUNC_050__k141_38121_33 or TRUNC_050__k141_45374_28
   KEGG R04535; MetaNetX MNXR94876

27. Decanoyl-[acyl-carrier protein]:malonyl-CoA C-acyltransferase(decarboxylating, oxoacyl- and enoyl-reducing) (rxn05327_c0), EC 2.3.1.85, 2.3.1.86
   H+ + NADH + (2E)-Decenoyl-[acp] -> NAD + Decanoyl-ACP  (cytosol)
   Genes: TRUNC_050__k141_30242_2 or TRUNC_050__k141_45374_28
   KEGG R04961; MetaNetX MNXR109252

28. Decanoyl-[acyl-carrier protein]:malonyl-[acyl-carrier-protein] C-acyltransferase (decarboxylating) (rxn05348_c0), EC 2.3.1.179, 2.3.1.41
   H+ + Decanoyl-ACP + Malonyl-acyl-carrierprotein- -> CO2 + 3-oxododecanoyl-acp + ACP  (cytosol)
   Genes: TRUNC_050__k141_30242_2 or TRUNC_050__k141_45374_15 or TRUNC_050__k141_45374_20 or TRUNC_050__k141_45374_28 or TRUNC_050__k141_50134_136
   KEGG R04963; MetaNetX MNXR109254

29. (3R)-3-Hydroxydodecanoyl-[acyl-carrier-protein]:NADP+ oxidoreductase (rxn05340_c0), EC 2.3.1.85, 2.3.1.86
   NADP + D-3-Hydroxydodecanoyl-[acp] <-> H+ + NADPH + 3-oxododecanoyl-acp  (cytosol)
   Genes: TRUNC_050__k141_30242_2 or TRUNC_050__k141_45374_17 or TRUNC_050__k141_45374_28
   KEGG R04964; MetaNetX MNXR94942

30. (3R)-3-Hydroxypalmitoyl-[acyl-carrier-protein] hydro-lyase (rxn05335_c0), EC 2.3.1.85, 2.3.1.86
   HMA <-> H2O + (2E)-Tetradecenoyl-[acp]  (cytosol)
   Genes: TRUNC_050__k141_30242_2 or TRUNC_050__k141_38121_33 or TRUNC_050__k141_45374_28
   KEGG R04568; MetaNetX MNXR94879

31. Tetradecanoyl-[acyl-carrier protein]:malonyl-CoA C-acyltransferase(decarboxylating, oxoacyl- and enoyl-reducing) (rxn05323_c0), EC 2.3.1.85, 2.3.1.86
   H+ + NADH + (2E)-Tetradecenoyl-[acp] -> NAD + Myristoyl-ACP  (cytosol)
   Genes: TRUNC_050__k141_30242_2 or TRUNC_050__k141_45374_28
   KEGG R04966; MetaNetX MNXR109255

32. Tetradecanoyl-[acyl-carrier protein]:malonyl-[acyl-carrier-protein] C-acyltransferase (decarboxylating) (rxn05344_c0), EC 2.3.1.179, 2.3.1.41
   H+ + Myristoyl-ACP + Malonyl-acyl-carrierprotein- -> CO2 + 3-oxohexadecanoyl-acp + ACP  (cytosol)
   Genes: TRUNC_050__k141_30242_2 or TRUNC_050__k141_45374_15 or TRUNC_050__k141_45374_20 or TRUNC_050__k141_45374_28 or TRUNC_050__k141_50134_136
   KEGG R04968; MetaNetX MNXR109257

33. (3R)-3-Hydroxypalmitoyl-[acyl-carrier-protein]:NADP+ oxidoreductase (rxn05336_c0), EC 2.3.1.85, 2.3.1.86
   NADP + R-3-hydroxypalmitoyl-acyl-carrierprotein- <-> H+ + NADPH + 3-oxohexadecanoyl-acp  (cytosol)
   Genes: TRUNC_050__k141_30242_2 or TRUNC_050__k141_45374_17 or TRUNC_050__k141_45374_28
   KEGG R04543; MetaNetX MNXR94946

34. 4-methyl-3-oxo-hexanoyl-ACP:NADP+ oxidoreductase (rxn05360_c0), EC 1.1.1.100
   H+ + NADPH + 4-methyl-3-oxo-hexanoyl-ACP <-> NADP + 4-methyl-3-hydroxy-hexanoyl-ACP  (cytosol)
   Genes: TRUNC_050__k141_45374_17

35. 6-methyl-3-oxo-octanoyl-ACP:NADP+ oxidoreductase (rxn05364_c0), EC 1.1.1.100
   H+ + NADPH + 6-methyl-3-oxo-octanoyl-ACP <-> NADP + 6-methyl-3-hydroxy-octanoyl-ACP  (cytosol)
   Genes: TRUNC_050__k141_45374_17

36. 8-methyl-3-oxo-decanoyl-ACP:NADP+ oxidoreductase (rxn05368_c0), EC 1.1.1.100
   H+ + NADPH + 8-methyl-3-oxo-decanoyl-ACP <-> NADP + 8-methyl-3-hydroxy-decanoyl-ACP  (cytosol)
   Genes: TRUNC_050__k141_45374_17

37. 10-methyl-3-oxo-dodecanoyl-ACP:NADP+ oxidoreductase (rxn05372_c0), EC 1.1.1.100
   H+ + NADPH + 10-methyl-3-oxo-dodecanoyl-ACP <-> NADP + 10-methyl-3-hydroxy-dodecanoyl-ACP  (cytosol)
   Genes: TRUNC_050__k141_45374_17

38. 12-methyl-3-oxo-tetra-decanoyl-ACP:NADP+ oxidoreductase (rxn05376_c0), EC 1.1.1.100
   H+ + NADPH + 12-methyl-3-oxo-tetra-decanoyl-ACP <-> NADP + 12-methyl-3-hydroxy-tetra-decanoyl-ACP  (cytosol)
   Genes: TRUNC_050__k141_45374_17

39. 14-methyl-3-oxo-hexa-decanoyl-ACP:NADP+ oxidoreductase (rxn05380_c0), EC 1.1.1.100
   H+ + NADPH + 14-methyl-3-oxo-hexa-decanoyl-ACP <-> NADP + 14-methyl-3-hydroxy-hexa-decanoyl-ACP  (cytosol)
   Genes: TRUNC_050__k141_45374_17

40. 5-methyl-3-oxo-hexanoyl-ACP:NADP+ oxidoreductase (rxn05385_c0), EC 1.1.1.100
   H+ + NADPH + 5-methyl-3-oxo-hexanoyl-ACP <-> NADP + 5-methyl-3-hydroxy-hexanoyl-ACP  (cytosol)
   Genes: TRUNC_050__k141_45374_17

41. 7-methyl-3-oxo-octanoyl-ACP:NADP+ oxidoreductase (rxn05389_c0), EC 1.1.1.100
   H+ + NADPH + 7-methyl-3-oxo-octanoyl-ACP <-> NADP + 7-methyl-3-hydroxy-octanoyl-ACP  (cytosol)
   Genes: TRUNC_050__k141_45374_17

42. 9-methyl-3-oxo-decanoyl-ACP:NADP+ oxidoreductase (rxn05393_c0), EC 1.1.1.100
   H+ + NADPH + 9-methyl-3-oxo-decanoyl-ACP <-> NADP + 9-methyl-3-hydroxy-decanoyl-ACP  (cytosol)
   Genes: TRUNC_050__k141_45374_17

43. 11-methyl-3-oxo-dodecanoyl-ACP:NADP+ oxidoreductase (rxn05397_c0), EC 1.1.1.100
   H+ + NADPH + 11-methyl-3-oxo-dodecanoyl-ACP <-> NADP + 11-methyl-3-hydroxy-dodecanoyl-ACP  (cytosol)
   Genes: TRUNC_050__k141_45374_17

44. 13-methyl-3-oxo-tetra-decanoyl-ACP:NADP+ oxidoreductase (rxn05401_c0), EC 1.1.1.100
   H+ + NADPH + 13-methyl-3-oxo-tetra-decanoyl-ACP <-> NADP + 13-methyl-3-hydroxy-tetra-decanoyl-ACP  (cytosol)
   Genes: TRUNC_050__k141_45374_17

45. 15-methyl-3-oxo-hexa-decanoyl-ACP:NADP+ oxidoreductase (rxn05405_c0), EC 1.1.1.100
   H+ + NADPH + 15-methyl-3-oxo-hexa-decanoyl-ACP <-> NADP + 15-methyl-3-hydroxy-hexa-decanoyl-ACP  (cytosol)
   Genes: TRUNC_050__k141_45374_17

46. 4-methyl-3-oxo-pentanoyl-ACP:NADP+ oxidoreductase (rxn05410_c0), EC 1.1.1.100
   H+ + NADPH + 4-methyl-3-oxo-pentanoyl-ACP <-> NADP + 4-methyl-3-hydroxy-pentanoyl-ACP  (cytosol)
   Genes: TRUNC_050__k141_45374_17

47. 6-methyl-3-oxo-heptanoyl-ACP:NADP+ oxidoreductase (rxn05414_c0), EC 1.1.1.100
   H+ + NADPH + 6-methyl-3-oxo-heptanoyl-ACP <-> NADP + 6-methyl-3-hydroxy-heptanoyl-ACP  (cytosol)
   Genes: TRUNC_050__k141_45374_17

48. 8-methyl-3-oxo-nonanoyl-ACP:NADP+ oxidoreductase (rxn05418_c0), EC 1.1.1.100
   H+ + NADPH + 8-methyl-3-oxo-nonanoyl-ACP <-> NADP + 8-methyl-3-hydroxy-nonanoyl-ACP  (cytosol)
   Genes: TRUNC_050__k141_45374_17

49. 10-methyl-3-oxo-undecanoyl-ACP:NADP+ oxidoreductase (rxn05422_c0), EC 1.1.1.100
   H+ + NADPH + 10-methyl-3-oxo-undecanoyl-ACP <-> NADP + 10-methyl-3-hydroxy-undecanoyl-ACP  (cytosol)
   Genes: TRUNC_050__k141_45374_17

50. 12-methyl-3-oxo-tridecanoyl-ACP:NADP+ oxidoreductase (rxn05426_c0), EC 1.1.1.100
   H+ + NADPH + 12-methyl-3-oxo-tridecanoyl-ACP <-> NADP + 12-methyl-3-hydroxy-tridecanoyl-ACP  (cytosol)
   Genes: TRUNC_050__k141_45374_17

51. 14-methyl-3-oxo-pentadecanoyl-ACP:NADP+ oxidoreductase (rxn05430_c0), EC 1.1.1.100
   H+ + NADPH + 14-methyl-3-oxo-pentadecanoyl-ACP <-> NADP + 14-methyl-3-hydroxy-pentadecanoyl-ACP  (cytosol)
   Genes: TRUNC_050__k141_45374_17

52. 3-Hydroxyoctodecanoyl-ACP:NADP+ oxidoreductase (rxn05461_c0), EC 1.1.1.100
   H+ + NADPH + 3-Oxooctodecanoyl-ACP <-> NADP + 3-Hydroxyoctodecanoyl-ACP  (cytosol)
   Genes: TRUNC_050__k141_45374_17

53. acyl-[acyl-carrier-protein]:NAD+ oxidoreductase (rxn05994_c0), EC 1.3.1.9
   H+ + NADH + trans-2,3-Dehydroacyl-[acyl-carrier protein] -> NAD + Acyl-[acyl-carrier protein]  (cytosol)
   KEGG R01403; MetaNetX MNXR106970

54. (3R)-3-Hydroxypalmitoyl-[acyl-carrier protein] hydro-lyase (rxn06698_c0), EC 4.2.1.59
   R-3-hydroxypalmitoyl-acyl-carrierprotein- <-> H2O + 2-Hexadecenoyl-[acyl-carrier protein]  (cytosol)
   Genes: TRUNC_050__k141_38121_33

55. rxn07579 (rxn07579_c0), EC 1.3.1.9
   H+ + NADH + (2E)-Octadecenoyl-[acp] -> NAD + Stearoyl-[acyl-carrier protein]  (cytosol)
   KEGG R07765; MetaNetX MNXR111353

56. 3-oxoacyl-[acyl-carrier-protein] synthase (n-C12:1) (rxn07997_c0), EC 2.3.1.179, 2.3.1.41
   H+ + Malonyl-acyl-carrierprotein- + cis-dec-3-enoyl-[acyl-carrier protein] -> CO2 + ACP + 3-oxo-cis-dodec-5-enoyl-[acyl-carrier protein]  (cytosol)
   Genes: TRUNC_050__k141_45374_20 or TRUNC_050__k141_50134_136

57. 3-oxoacyl-[acyl-carrier-protein] reductase (n-C12:1) (rxn07987_c0), EC 1.1.1.100
   H+ + NADPH + 3-oxo-cis-dodec-5-enoyl-[acyl-carrier protein] <-> NADP + (R)-3-hydroxy-cis-dodec-5-enoyl-[acyl-carrier protein]  (cytosol)
   Genes: TRUNC_050__k141_45374_17

58. 3-hydroxyacyl-[acyl-carrier-protein] dehydratase (n-C12:1) (rxn07976_c0), EC 4.2.1.59
   (R)-3-hydroxy-cis-dodec-5-enoyl-[acyl-carrier protein] -> H2O + trans-3-cis-5-dodecenoyl-[acyl-carrier protein]  (cytosol)
   Genes: TRUNC_050__k141_38121_33

59. enoyl-[acyl-carrier-protein] reductase (NADH) (n-C12:1) (rxn08386_c0), EC 1.3.1.9
   H+ + NADH + trans-3-cis-5-dodecenoyl-[acyl-carrier protein] <-> NAD + cis-dodec-5-enoyl-[acyl-carrier protein]  (cytosol)

60. 3-oxoacyl-[acyl-carrier-protein] synthase (n-C14:1) (rxn07998_c0), EC 2.3.1.179, 2.3.1.41
   H+ + Malonyl-acyl-carrierprotein- + cis-dodec-5-enoyl-[acyl-carrier protein] -> CO2 + ACP + 3-oxo-cis-myristol-7-eoyl-[acyl-carrier protein]  (cytosol)
   Genes: TRUNC_050__k141_45374_20 or TRUNC_050__k141_50134_136

61. 3-oxoacyl-[acyl-carrier-protein] reductase (n-C14:1) (rxn07989_c0), EC 1.1.1.100
   H+ + NADPH + 3-oxo-cis-myristol-7-eoyl-[acyl-carrier protein] <-> NADP + (R)-3-hydroxy-cis-myristol-7-eoyl-[acyl-carrier protein]  (cytosol)
   Genes: TRUNC_050__k141_45374_17

62. 3-hydroxyacyl-[acyl-carrier-protein] dehydratase (n-C14:1) (rxn07977_c0), EC 4.2.1.59
   (R)-3-hydroxy-cis-myristol-7-eoyl-[acyl-carrier protein] -> H2O + trans-3-cis-7-myristoleoyl-[acyl-carrier protein]  (cytosol)
   Genes: TRUNC_050__k141_38121_33

63. enoyl-[acyl-carrier-protein] reductase (NADH) (n-C14:1) (rxn08390_c0), EC 1.3.1.9
   H+ + NADH + trans-3-cis-7-myristoleoyl-[acyl-carrier protein] <-> NAD + Tetradecenoyl-ACP  (cytosol)

64. 3-oxoacyl-[acyl-carrier-protein] synthase (n-C16:1) (rxn08000_c0), EC 2.3.1.179, 2.3.1.41
   H+ + Malonyl-acyl-carrierprotein- + Tetradecenoyl-ACP -> CO2 + ACP + 3-oxo-cis-palm-9-eoyl-[acyl-carrier protein]  (cytosol)
   Genes: TRUNC_050__k141_45374_20 or TRUNC_050__k141_50134_136

65. 3-oxoacyl-[acyl-carrier-protein] reductase (n-C16:1) (rxn07991_c0), EC 1.1.1.100
   H+ + NADPH + 3-oxo-cis-palm-9-eoyl-[acyl-carrier protein] <-> NADP + (R)-3-hydroxy-cis-palm-9-eoyl-[acyl-carrier protein]  (cytosol)
   Genes: TRUNC_050__k141_45374_17

66. 3-hydroxyacyl-[acyl-carrier-protein] dehydratase (n-C16:1) (rxn07978_c0), EC 4.2.1.59
   (R)-3-hydroxy-cis-palm-9-eoyl-[acyl-carrier protein] -> H2O + trans-3-cis-9-palmitoleoyl-[acyl-carrier protein]  (cytosol)
   Genes: TRUNC_050__k141_38121_33

67. enoyl-[acyl-carrier-protein] reductase (NADH) (n-C16:1) (rxn08394_c0), EC 1.3.1.9
   H+ + NADH + trans-3-cis-9-palmitoleoyl-[acyl-carrier protein] <-> NAD + Hexadecenoyl-ACP  (cytosol)

68. 3-oxoacyl-[acyl-carrier-protein] synthase (n-C18:1) (rxn08002_c0), EC 2.3.1.179, 2.3.1.41
   H+ + Malonyl-acyl-carrierprotein- + Hexadecenoyl-ACP -> CO2 + ACP + 3-oxo-cis-vacc-11-enoyl-[acyl-carrier protein]  (cytosol)
   Genes: TRUNC_050__k141_45374_20 or TRUNC_050__k141_50134_136

69. 3-oxoacyl-[acyl-carrier-protein] reductase (n-C18:1) (rxn07993_c0), EC 1.1.1.100
   H+ + NADPH + 3-oxo-cis-vacc-11-enoyl-[acyl-carrier protein] <-> NADP + (R)-3-hydroxy-cis-vacc-11-enoyl-[acyl-carrier protein]  (cytosol)
   Genes: TRUNC_050__k141_45374_17

70. 3-hydroxyacyl-[acyl-carrier-protein] dehydratase (n-C18:1) (rxn07980_c0), EC 4.2.1.59
   (R)-3-hydroxy-cis-vacc-11-enoyl-[acyl-carrier protein] -> H2O + trans-3-cis-11-vacceoyl-[acyl-carrier protein]  (cytosol)
   Genes: TRUNC_050__k141_38121_33

71. enoyl-[acyl-carrier-protein] reductase (NADH) (n-C18:1) (rxn08398_c0), EC 1.3.1.9
   H+ + NADH + trans-3-cis-11-vacceoyl-[acyl-carrier protein] <-> NAD + Octadecenoyl-ACP  (cytosol)

72. beta-ketoacyl-ACP synthase (2) (rxn08766_c0), EC 2.3.1.180
   H+ + Acetyl-CoA + Malonyl-acyl-carrierprotein- -> CO2 + CoA + Acetoacetyl-ACP  (cytosol)
   Genes: TRUNC_050__k141_45374_15
   KEGG R10707; MetaNetX MNXR100913

73. b-ketoacyl synthetase (Iso-C14:0) (rxn13667_c0), EC 2.3.1.179, 2.3.1.41
   12 H+ + 8 NADPH + 4 Malonyl-acyl-carrierprotein- + Iso-C6:0 ACP -> 4 CO2 + 4 H2O + 8 NADP + 4 ACP + Iso-C14:0 ACP  (cytosol)
   Genes: TRUNC_050__k141_45374_20 or TRUNC_050__k141_50134_136

74. b-ketoacyl synthetase (Iso-C15:0) (rxn13668_c0), EC 2.3.1.179, 2.3.1.41
   12 H+ + 8 NADPH + 4 Malonyl-acyl-carrierprotein- + Iso-C7:0 ACP -> 4 CO2 + 4 H2O + 8 NADP + 4 ACP + iso-C15:0 ACP  (cytosol)
   Genes: TRUNC_050__k141_45374_20 or TRUNC_050__k141_50134_136

75. b-ketoacyl synthetase (C15:0) (rxn13669_c0), EC 2.3.1.179, 2.3.1.41
   15 H+ + 10 NADPH + 5 Malonyl-acyl-carrierprotein- + Fatty Acid (n-C5:0 ACP) -> 5 CO2 + 5 H2O + 10 NADP + 5 ACP + pentadecanoyl-ACP (n-C15:0ACP)  (cytosol)
   Genes: TRUNC_050__k141_45374_20 or TRUNC_050__k141_50134_136

76. b-ketoacyl synthetase (Iso-C16:0) (rxn13671_c0), EC 2.3.1.179, 2.3.1.41
   15 H+ + 10 NADPH + 5 Malonyl-acyl-carrierprotein- + Iso-C6:0 ACP -> 5 CO2 + 5 H2O + 10 NADP + 5 ACP + Iso-C16:0 ACP  (cytosol)
   Genes: TRUNC_050__k141_45374_20 or TRUNC_050__k141_50134_136

77. b-ketoacyl synthetase (C17:0) (rxn13673_c0), EC 2.3.1.179, 2.3.1.41
   18 H+ + 12 NADPH + 6 Malonyl-acyl-carrierprotein- + Fatty Acid (n-C5:0 ACP) -> 6 CO2 + 6 H2O + 12 NADP + 6 ACP + heptadecanoyl-ACP (n-C17:0ACP)  (cytosol)
   Genes: TRUNC_050__k141_45374_20 or TRUNC_050__k141_50134_136

Genes: TRUNC_050__k141_30242_2, TRUNC_050__k141_45374_28, TRUNC_050__k141_38121_33, TRUNC_050__k141_45374_17, TRUNC_050__k141_45374_15, TRUNC_050__k141_45374_20, TRUNC_050__k141_50134_136